One subsystem of SRR9220141.asm1 (Gibbons-Lab/2021_microbiome_course_data), a genome-scale metabolic model of an organism or community that the file does not name: 12 reactions and 17 genes.
The model file names no subsystems; reactions are grouped by the subsystem or pathway that their identifiers have in BiGG, VMH, KEGG or MetaCyc, so a group may be only a fragment of its pathway.

reaction | equation | compartment | EC | gene rule | PMID
L-arginine transport via ABC system | L-Arginine [extracellular space] + ATP [cytosol] + H2O [cytosol] → ADP [cytosol] + L-Arginine [cytosol] + H+ [cytosol] + Phosphate [cytosol] | several | 3.6.3.21 | k141_127_15 or k141_180_23 or k141_180_24 or k141_96_34 or k141_96_35 or (k141_127_15 and k141_180_25 and k141_96_35) or (k141_96_34 and k141_96_35 and k141_96_36) | -
L-asparagine transport via ABC system | L-Asparagine [extracellular space] + ATP [cytosol] + H2O [cytosol] → ADP [cytosol] + L-Asparagine [cytosol] + H+ [cytosol] + Phosphate [cytosol] | several | - | k141_127_15 or k141_180_23 or k141_180_24 or k141_96_34 or k141_96_35 | -
Glycine transport via ABC system | ATP [cytosol] + Glycine [extracellular space] + H2O [cytosol] → ADP [cytosol] + Glycine [cytosol] + H+ [cytosol] + Phosphate [cytosol] | several | - | k141_127_15 or k141_180_23 or k141_180_24 or k141_96_34 or k141_96_35 | -
L-lysine transport via ABC system | ATP [cytosol] + H2O [cytosol] + L-Lysine [extracellular space] → ADP [cytosol] + H+ [cytosol] + L-Lysine [cytosol] + Phosphate [cytosol] | several | 3.6.3.21 | k141_127_15 or k141_180_23 or k141_180_24 or k141_180_25 or k141_96_34 or k141_96_35 | -
NAabc | ATP [cytosol] + H2O [cytosol] + Sodium [extracellular space] → ADP [cytosol] + H+ [cytosol] + Sodium [cytosol] + Phosphate [cytosol] | several | - | k141_12_8 or k141_7_11 | -
NO3abc | ATP [cytosol] + H2O [cytosol] + Nitrate [extracellular space] → ADP [cytosol] + H+ [cytosol] + Nitrate [cytosol] + Phosphate [cytosol] | several | - | k141_42_13 or (k141_42_13 and k141_42_14 and k141_42_15) | -
PHEabc | ATP [cytosol] + H2O [cytosol] + L-Phenylalanine [extracellular space] → ADP [cytosol] + H+ [cytosol] + L-Phenylalanine [cytosol] + Phosphate [cytosol] | several | - | k141_127_15 or k141_180_23 or k141_180_24 or k141_96_34 or k141_96_35 | -
Raffinose transport via ABC system (import) | ATP [cytosol] + H2O [cytosol] + Raffinose [extracellular space] → ADP [cytosol] + H+ [cytosol] + Phosphate [cytosol] + Raffinose [cytosol] | several | - | k141_42_20 | -
L-serine transport via ABC system | ATP [cytosol] + H2O [cytosol] + L-Serine [extracellular space] → ADP [cytosol] + H+ [cytosol] + Phosphate [cytosol] + L-Serine [cytosol] | several | - | k141_127_15 or k141_180_23 or k141_180_24 or k141_96_34 or k141_96_35 | -
L-threonine transport via ABC system | ATP [cytosol] + H2O [cytosol] + L-Threonine [extracellular space] → ADP [cytosol] + H+ [cytosol] + Phosphate [cytosol] + L-Threonine [cytosol] | several | - | k141_127_15 or k141_180_23 or k141_180_24 or k141_96_34 or k141_96_35 or (k141_140_4 and k141_140_5 and k141_140_6 and k141_140_7) | -
TRPabc | ATP [cytosol] + H2O [cytosol] + L-Tryptophan [extracellular space] → ADP [cytosol] + H+ [cytosol] + Phosphate [cytosol] + L-Tryptophan [cytosol] | several | - | k141_127_15 or k141_180_23 or k141_180_24 or k141_96_34 or k141_96_35 | -
TYRabc | ATP [cytosol] + H2O [cytosol] + L-Tyrosine [extracellular space] → ADP [cytosol] + H+ [cytosol] + Phosphate [cytosol] + L-Tyrosine [cytosol] | several | - | k141_127_15 or k141_180_23 or k141_180_24 or k141_96_34 or k141_96_35 | -

Genes: k141_127_15, k141_180_23, k141_180_24, k141_96_34, k141_96_35, k141_180_25, k141_96_36, k141_12_8, k141_7_11, k141_42_13, k141_42_14, k141_42_15, k141_42_20, k141_140_4, k141_140_5, k141_140_6, k141_140_7

Subsystem: ATP-driven transport